One subsystem of E. coli iJR904 (bioasp/meneco-pp), a genome-scale metabolic model of an organism or community that the file does not name: 17 reactions.
The model file names no subsystems; reactions are grouped by the subsystem or pathway that their identifiers have in BiGG, VMH, KEGG or MetaCyc, so a group may be only a fragment of its pathway.

reaction | equation | compartment | EC | gene rule | PMID
Arginyl-tRNA synthetase | arg-L + ATP C10H12N5O13P3 + TRNA(Arg) → L-Arginyl-tRNA(Arg) + Diphosphate + AMP C10H12N5O7P | cytosol | 6.1.1.19 | - | -
Asparaginyl-tRNA synthetase | asn-L + ATP C10H12N5O13P3 + TRNA Asn C10H17O10PR2 → L-Asparaginyl-tRNA(Asn) + Diphosphate + AMP C10H12N5O7P | cytosol | 6.1.1.22 | - | -
Cysteinyl-tRNA synthetase | ATP C10H12N5O13P3 + cys-L + TRNA(Cys) → Diphosphate + AMP C10H12N5O7P + L-Cysteinyl-tRNA(Cys) | cytosol | 6.1.1.15, 6.1.1.16 | - | -
Glutaminyl-tRNA synthetase | ATP C10H12N5O13P3 + gln-L + TRNA(Gln) → L-Glutaminyl-tRNA(Gln) + Diphosphate + AMP C10H12N5O7P | cytosol | 6.1.1.18 | - | -
Glycyl-tRNA synthetase | ATP C10H12N5O13P3 + Glycine + TRNA(Gly) → Glycyl-tRNA(Gly) + Diphosphate + AMP C10H12N5O7P | cytosol | 6.1.1.14 | - | -
Histidyl-tRNA synthetase | ATP C10H12N5O13P3 + his-L + TRNA(His) → L-Histidyl-tRNA(His) + Diphosphate + AMP C10H12N5O7P | cytosol | 6.1.1.21 | - | -
Isoleucyl-tRNA synthetase | ATP C10H12N5O13P3 + ile-L + TRNA(Ile) → Diphosphate + AMP C10H12N5O7P + L-Isoleucyl-tRNA(Ile) | cytosol | 6.1.1.5 | - | -
Leucyl-tRNA synthetase | ATP C10H12N5O13P3 + leu-L + TRNA(Leu) → Diphosphate + L-Leucyl-tRNA(Leu) + AMP C10H12N5O7P | cytosol | 6.1.1.4 | - | -
Lysyl-tRNA synthetase | ATP C10H12N5O13P3 + lys-L + TRNA(Lys) → L-Lysine-tRNA (Lys) + Diphosphate + AMP C10H12N5O7P | cytosol | 6.1.1.6 | - | -
Methionyl-tRNA synthetase | ATP C10H12N5O13P3 + met-L + TRNA(Met) → L-Methionyl-tRNA (Met) + Diphosphate + AMP C10H12N5O7P | cytosol | 6.1.1.10 | - | -
Phenylalanyl-tRNA synthetase | ATP C10H12N5O13P3 + phe-L + TRNA(Phe) → L-Phenylalanyl-tRNA(Phe) + Diphosphate + AMP C10H12N5O7P | cytosol | 6.1.1.20 | - | -
Seryl-tRNA synthetase | ATP C10H12N5O13P3 + ser-L + TRNA(Ser) → L-Seryl-tRNA(Ser) + Diphosphate + AMP C10H12N5O7P | cytosol | 6.1.1.11 | - | -
Seryl-tRNA synthetase (selenocystein) | ATP C10H12N5O13P3 + ser-L + TRNA(SeCys) → sertrna(sec) + Diphosphate + AMP C10H12N5O7P | cytosol | 6.1.1.11 | - | -
Selenocysteine synthase | Selenophosphate + sertrna(sec) → H+ + L-Selenocysteinyl-tRNA(Sec) + Phosphate | cytosol | 2.9.1.1 | - | -
Threonyl-tRNA synthetase | ATP C10H12N5O13P3 + thr-L + TRNA(Thr) → L-Threonyl-tRNA(Thr) + Diphosphate + AMP C10H12N5O7P | cytosol | 6.1.1.3 | - | -
Tyrosyl-tRNA synthetase | ATP C10H12N5O13P3 + TRNA(Tyr) + tyr-L → L-Tyrosyl-tRNA(Tyr) + Diphosphate + AMP C10H12N5O7P | cytosol | 6.1.1.1 | - | -
Valyl-tRNA synthetase | ATP C10H12N5O13P3 + TRNA(Val) + val-L → L-Valyl-tRNA(Val) + Diphosphate + AMP C10H12N5O7P | cytosol | 6.1.1.9 | - | -

Subsystem: tRNA charging